# Biosynthesis of cofactors - Leishmania orientalis
KEGG pathway loi01240
Organism: Leishmania orientalis (Eukaryotes > Protists > Euglenozoa > Kinetoplasts)
The steps and any description are KEGG's general ones. This genome's genes are matched to them by orthology.
Class: Pathway map

Adenine ribonucleotide biosynthesis, IMP => ADP,ATP (module M00049, complete in this genome):
(1) IMP => N6-(1,2-Dicarboxyethyl)-AMP. GTP + IMP + L-Aspartate <=> GDP + Orthophosphate + N6-(1,2-Dicarboxyethyl)-AMP (R01135, EC 6.3.4.4). Catalysed by adenylosuccinate synthase: LSCM4_07950 (92363760).
(2) N6-(1,2-Dicarboxyethyl)-AMP => AMP. N6-(1,2-Dicarboxyethyl)-AMP <=> Fumarate + AMP (R01083, EC 4.3.2.2). Catalysed by adenylosuccinate lyase: LSCM4_07502 (92363323).
(3) AMP => ADP. ATP + AMP <=> 2 ADP (R00127, EC 2.7.4.3). Catalysed by adenylate kinase: LSCM4_00137 (92356160), LSCM4_00770 (92356778), LSCM4_00771 (92356779), LSCM4_04598 (92360515), LSCM4_05857 (92361721), LSCM4_07555 (92363373); adenylate kinase: LSCM4_02107 (92358077).
(4) ADP => ATP. ATP + NDP <=> ADP + Nucleoside triphosphate (R00331, EC 2.7.4.6). Catalysed by nucleoside-diphosphate kinase: LSCM4_01025 (92357025), LSCM4_01588 (92357570), LSCM4_02981 (92358934), LSCM4_02982 (92358935).

C1-unit interconversion, eukaryotes (module M00141, complete in this genome):
(1) Tetrahydrofolate => 5,10-Methylenetetrahydrofolate. 5,10-Methylenetetrahydrofolate + Glycine + H2O <=> Tetrahydrofolate + L-Serine (R00945, EC 2.1.2.1). Catalysed by glycine hydroxymethyltransferase: LSCM4_03999 (92359925), LSCM4_04964 (92360873).
(2) 5,10-Methylenetetrahydrofolate <=> 5,10-Methenyltetrahydrofolate. 5,10-Methylenetetrahydrofolate + NADP+ <=> 5,10-Methenyltetrahydrofolate + NADPH (R01220, EC 1.5.1.5). Catalysed by methylenetetrahydrofolate dehydrogenase (NADP+) / methenyltetrahydrofolate cyclohydrolase / formyltetrahydrofolate synthetase: LSCM4_02176 (92358144).
(3) 5,10-Methenyltetrahydrofolate <=> 10-Formyltetrahydrofolate. 5,10-Methenyltetrahydrofolate + H2O <=> 10-Formyltetrahydrofolate + H+ (R01655, EC 3.5.4.9). Catalysed by methylenetetrahydrofolate dehydrogenase (NADP+) / methenyltetrahydrofolate cyclohydrolase / formyltetrahydrofolate synthetase: LSCM4_02176.
(4) 10-Formyltetrahydrofolate => Tetrahydrofolate. Tetrahydrofolate + Formate + ATP <=> ADP + Orthophosphate + 10-Formyltetrahydrofolate (R00943, EC 6.3.4.3). Catalysed by methylenetetrahydrofolate dehydrogenase (NADP+) / methenyltetrahydrofolate cyclohydrolase / formyltetrahydrofolate synthetase: LSCM4_02176.

Lipoic acid biosynthesis, plants and bacteria, octanoyl-ACP => dihydrolipoyl-E2/H (module M00881, complete in this genome):
(1) Octanoyl-[acp] => [Lipoyl-carrier protein E2]-N6-octanoyl-L-lysine. Octanoyl-[acp] + Lipoyl-carrier protein E2 <=> [Lipoyl-carrier protein E2]-N6-octanoyl-L-lysine + Acyl-carrier protein (R12427, EC 2.3.1.181). Catalysed by lipoyl(octanoyl) transferase: LSCM4_00329 (92356347).
(2) [Lipoyl-carrier protein E2]-N6-octanoyl-L-lysine => Enzyme N6-(dihydrolipoyl)lysine. [Lipoyl-carrier protein E2]-N6-octanoyl-L-lysine + [Fe-S] cluster scaffold protein carrying a [4Fe-4S]2+ cluster + 2 S-Adenosyl-L-methionine + 2 Reduced [2Fe-2S] ferredoxin + 8 H+ <=> Enzyme N6-(dihydrolipoyl)lysine + [Fe-S] cluster scaffold protein + 2 Hydrogen sulfide + 4 Fe2+ + 2 L-Methionine + 2 5'-Deoxyadenosine + 2 Oxidized [2Fe-2S] ferredoxin (R12423, EC 2.8.1.8). Catalysed by lipoyl synthase: LSCM4_06418 (92362273).
(3) From the substrate of step 1: Octanoyl-[acp] => [Glycine cleavage system H]-N6-octanoyl-L-lysine. Octanoyl-[acp] + Glycine cleavage system H <=> [Glycine cleavage system H]-N6-octanoyl-L-lysine + Acyl-carrier protein (R12428, EC 2.3.1.181). Catalysed by lipoyl(octanoyl) transferase: LSCM4_00329.
(4) [Glycine cleavage system H]-N6-octanoyl-L-lysine => Dihydrolipoylprotein. [Glycine cleavage system H]-N6-octanoyl-L-lysine + [Fe-S] cluster scaffold protein carrying a [4Fe-4S]2+ cluster + 2 S-Adenosyl-L-methionine + 2 Reduced [2Fe-2S] ferredoxin + 8 H+ <=> Dihydrolipoylprotein + [Fe-S] cluster scaffold protein + 2 Hydrogen sulfide + 4 Fe2+ + 2 L-Methionine + 2 5'-Deoxyadenosine + 2 Oxidized [2Fe-2S] ferredoxin (R12424, EC 2.8.1.8). Catalysed by lipoyl synthase: LSCM4_06418.

Pyrimidine ribonucleotide biosynthesis, UMP => UDP/UTP,CDP/CTP (module M00052, partly present):
(1) UMP <=> UDP. Reaction R00158. No gene is listed for this step.
(2) UDP <=> UTP. ATP + UDP <=> ADP + UTP (R00156, EC 2.7.4.6). Catalysed by nucleoside-diphosphate kinase: LSCM4_01025, LSCM4_01588, LSCM4_02981, LSCM4_02982.
(3) UTP => CTP. ATP + UTP + Ammonia <=> ADP + Orthophosphate + CTP (R00571, EC 6.3.4.2). Catalysed by CTP synthase: LSCM4_06135 (92361994). Alternatively: ATP + UTP + L-Glutamine + H2O <=> ADP + Orthophosphate + CTP + L-Glutamate (R00573, EC 6.3.4.2). Catalysed by CTP synthase: LSCM4_06135.
(4) CTP <=> CDP. ATP + CDP <=> ADP + CTP (R00570, EC 2.7.4.6). Catalysed by nucleoside-diphosphate kinase: LSCM4_01025, LSCM4_01588, LSCM4_02981, LSCM4_02982.

Coenzyme A biosynthesis, pantothenate => CoA (module M00120, partly present):
(1) Pantothenate => D-4'-Phosphopantothenate. ATP + Pantothenate <=> ADP + D-4'-Phosphopantothenate (R03018, EC 2.7.1.33). Catalysed by type II pantothenate kinase: LSCM4_03749 (92359679).
(2) D-4'-Phosphopantothenate => (R)-4'-Phosphopantothenoyl-L-cysteine. ATP + D-4'-Phosphopantothenate + L-Cysteine <=> AMP + Diphosphate + (R)-4'-Phosphopantothenoyl-L-cysteine (R04230, EC 6.3.2.51). Catalysed by phosphopantothenate---cysteine ligase (ATP): LSCM4_04548 (92360466).
(3) (R)-4'-Phosphopantothenoyl-L-cysteine => Pantetheine 4'-phosphate. (R)-4'-Phosphopantothenoyl-L-cysteine <=> Pantetheine 4'-phosphate + CO2 (R03269, EC 4.1.1.36). Catalysed by phosphopantothenoylcysteine decarboxylase: LSCM4_02075 (92358045).
(4) Pantetheine 4'-phosphate => Dephospho-CoA. Reaction R03035. No gene is listed for this step.
(5) Dephospho-CoA => CoA. ATP + Dephospho-CoA <=> ADP + CoA (R00130, EC 2.7.1.24). Catalysed by dephospho-CoA kinase: LSCM4_01896 (92357872).

Glutathione biosynthesis, glutamate => glutathione (module M00118, partly present):
(1) L-Glutamate => gamma-L-Glutamyl-L-cysteine. ATP + L-Glutamate + L-Cysteine <=> ADP + Orthophosphate + gamma-L-Glutamyl-L-cysteine (R00894, EC 6.3.2.2). Catalysed by glutamate---cysteine ligase catalytic subunit: LSCM4_07166 (92363004).
(2) gamma-L-Glutamyl-L-cysteine => Glutathione. ATP + gamma-L-Glutamyl-L-cysteine + Glycine <=> ADP + Orthophosphate + Glutathione (R00497, EC 6.3.2.3). Catalysed by glutathione synthase: LSCM4_04917 (92360828).

Further reactions:
* L-Glutamate => L-Glutamyl-tRNA(Glu). tRNA(Glu) + L-Glutamate + ATP <=> L-Glutamyl-tRNA(Glu) + Diphosphate + AMP (R05578, EC 6.1.1.17). Catalysed by glutamyl-tRNA synthetase: LSCM4_02252 (92358219).
* Coproporphyrinogen III => Protoporphyrinogen IX. Coproporphyrinogen III + Oxygen <=> Protoporphyrinogen IX + 2 CO2 + 2 H2O (R03220, EC 1.3.3.3). Catalysed by coproporphyrinogen III oxidase: LSCM4_07838 (92363649).
* Protoporphyrinogen IX => Protoporphyrin. Protoporphyrinogen IX + 3 Quinone <=> Protoporphyrin + 3 Hydroquinone (R09489, EC 1.3.5.3). Catalysed by menaquinone-dependent protoporphyrinogen oxidase: LSCM4_07840 (92363651).
* Protoporphyrin => Heme. Protoporphyrin + Fe2+ <=> Heme + 2 H+ (R00310, EC 4.98.1.1). Catalysed by protoporphyrin/coproporphyrin ferrochelatase: LSCM4_06999 (92362840).
* Malonyl-[acp] methyl ester => 3-Ketoglutaryl-[acp] methyl ester. Malonyl-[acp] methyl ester + Malonyl-[acyl-carrier protein] <=> 3-Ketoglutaryl-[acp] methyl ester + CO2 + Acyl-carrier protein (R10115, EC 2.3.1.179). Catalysed by 3-oxoacyl-[acyl-carrier-protein] synthase II: LSCM4_02600 (92358561).
* 3-Ketoglutaryl-[acp] methyl ester => 3-Hydroxyglutaryl-[acp] methyl ester. 3-Ketoglutaryl-[acp] methyl ester + NADPH + H+ <=> 3-Hydroxyglutaryl-[acp] methyl ester + NADP+ (R10116, EC 1.1.1.100). Catalysed by 3-oxoacyl-[acyl-carrier protein] reductase: LSCM4_04327 (92360247).
* Glutaryl-[acp] methyl ester => 3-Ketopimeloyl-[acp] methyl ester. Glutaryl-[acp] methyl ester + Malonyl-[acyl-carrier protein] <=> 3-Ketopimeloyl-[acp] methyl ester + CO2 + Acyl-carrier protein (R10119, EC 2.3.1.179). Catalysed by 3-oxoacyl-[acyl-carrier-protein] synthase II: LSCM4_02600.
* 3-Ketopimeloyl-[acp] methyl ester => 3-Hydroxypimeloyl-[acp] methyl ester. 3-Ketopimeloyl-[acp] methyl ester + NADPH + H+ <=> 3-Hydroxypimeloyl-[acp] methyl ester + NADP+ (R10120, EC 1.1.1.100). Catalysed by 3-oxoacyl-[acyl-carrier protein] reductase: LSCM4_04327.
* Riboflavin => FMN. ATP + Riboflavin <=> ADP + FMN (R00549, EC 2.7.1.26). Catalysed by riboflavin kinase: LSCM4_01506 (92357489).
* FMN => FAD. ATP + FMN <=> Diphosphate + FAD (R00161, EC 2.7.7.2). Catalysed by FAD synthetase: LSCM4_03762 (92359692).
* 2-Methoxy-6-all-trans-polyprenyl-1,4-benzoquinol => 5-Methoxy-2-methyl-3-(all-trans-polyprenyl)benzene-1,4-diol. S-Adenosyl-L-methionine + 2-Methoxy-6-all-trans-polyprenyl-1,4-benzoquinol <=> S-Adenosyl-L-homocysteine + 5-Methoxy-2-methyl-3-(all-trans-polyprenyl)benzene-1,4-diol (R09737, EC 2.1.1.201). Catalysed by 2-methoxy-6-polyprenyl-1,4-benzoquinol methylase: LSCM4_00572 (92356584).
* Coproporphyrin III => Fe-coproporphyrin III. Fe-coproporphyrin III + 2 H+ <=> Coproporphyrin III + Fe2+ (R11329, EC 4.99.1.9). Catalysed by protoporphyrin/coproporphyrin ferrochelatase: LSCM4_06999.
* 3-Hydroxy-L-kynurenine => 3-Hydroxyanthranilate. 3-Hydroxy-L-kynurenine + H2O <=> 3-Hydroxyanthranilate + L-Alanine (R02668, EC 3.7.1.3). Catalysed by kynureninase: LSCM4_05231 (92361115).
* Nicotinate D-ribonucleotide => Deamino-NAD+. ATP + Nicotinate D-ribonucleotide <=> Diphosphate + Deamino-NAD+ (R03005, EC 2.7.7.1, 2.7.7.18). Catalysed by nicotinamide mononucleotide adenylyltransferase: LSCM4_06983 (92362824).
* Deamino-NAD+ => NAD+. ATP + Deamino-NAD+ + L-Glutamine + H2O <=> AMP + Diphosphate + NAD+ + L-Glutamate (R00257, EC 6.3.5.1). Catalysed by NAD+ synthase (glutamine-hydrolysing): LSCM4_02843 (92358797).
* 3-Methoxy-4-hydroxy-5-polyprenylbenzoate => 2-Polyprenyl-6-methoxyphenol. 3-Methoxy-4-hydroxy-5-polyprenylbenzoate <=> 2-Polyprenyl-6-methoxyphenol + CO2 (R08772, EC 4.1.1.130). Catalysed by 4-hydroxy-3-methoxy-5-polyprenylbenzoate decarboxylase: LSCM4_06836 (92362682).
* 2-Polyprenyl-3-methyl-6-methoxy-1,4-benzoquinone => 2-Polyprenyl-3-methyl-5-hydroxy-6-methoxy-1,4-benzoquinone. 2-Polyprenyl-3-methyl-6-methoxy-1,4-benzoquinone + NADH + Oxygen <=> 2-Polyprenyl-3-methyl-5-hydroxy-6-methoxy-1,4-benzoquinone + NAD+ + H2O (R13408, EC 1.14.13.253). Catalysed by 3-demethoxyubiquinone 3-hydroxylase (NADH): LSCM4_03680 (92359610).
* D-Fructose 6-phosphate => D-Mannose 6-phosphate. D-Mannose 6-phosphate <=> D-Fructose 6-phosphate (R00772, EC 5.3.1.8). Catalysed by mannose-6-phosphate isomerase: LSCM4_02833 (92358787).
* D-Mannose 6-phosphate <=> D-Mannose 1-phosphate (R01818, EC 5.4.2.8). Catalysed by phosphomannomutase: LSCM4_00202 (92356225).
* D-Mannose 1-phosphate => GDP-mannose. GTP + D-Mannose 1-phosphate <=> Diphosphate + GDP-mannose (R00885, EC 2.7.7.13). Catalysed by mannose-1-phosphate guanylyltransferase: LSCM4_04620 (92360536).
* Dihydropteroate => Dihydrofolate. ATP + Dihydropteroate + L-Glutamate <=> ADP + Orthophosphate + Dihydrofolate (R02237, EC 6.3.2.17). Catalysed by folylpolyglutamate synthase: LSCM4_00276 (92356298).
* Dihydrofolate <=> Tetrahydrofolate. Tetrahydrofolate + NAD+ <=> Dihydrofolate + NADH + H+ (R00936, EC 1.5.1.3). Catalysed by dihydrofolate reductase / thymidylate synthase: LSCM4_07793 (92363604).
* Dihydrofolate <=> Tetrahydrofolate. Tetrahydrofolate + NADP+ <=> Dihydrofolate + NADPH + H+ (R00939, EC 1.5.1.3). Catalysed by dihydrofolate reductase / thymidylate synthase: LSCM4_07793.
* D-Glucose 1-phosphate => UDP-glucose. UTP + D-Glucose 1-phosphate <=> Diphosphate + UDP-glucose (R00289, EC 2.7.7.9). Catalysed by UTP--glucose-1-phosphate uridylyltransferase: LSCM4_07101 (92362939).
* D-Glucuronate => L-Gulonate. L-Gulonate + NADP+ <=> D-Glucuronate + NADPH + H+ (R01481, EC 1.1.1.2). Catalysed by alcohol dehydrogenase (NADP+): LSCM4_04651 (92360567).
* L-Gulono-1,4-lactone => Ascorbate. L-Gulono-1,4-lactone + Oxygen <=> Ascorbate + Hydrogen peroxide (R10053, EC 1.1.3.8). Catalysed by L-gulonolactone oxidase: LSCM4_06985 (92362826).
* Carbamoyl phosphate => N-Carbamoyl-L-aspartate. Carbamoyl phosphate + L-Aspartate <=> Orthophosphate + N-Carbamoyl-L-aspartate (R01397, EC 2.1.3.2). Catalysed by aspartate carbamoyltransferase catalytic subunit: LSCM4_05589 (92361462).
* N-Carbamoyl-L-aspartate => (S)-Dihydroorotate. (S)-Dihydroorotate + H2O <=> N-Carbamoyl-L-aspartate (R01993, EC 3.5.2.3). Catalysed by dihydroorotase: LSCM4_05593 (92361465).
* (S)-Dihydroorotate => Orotate. (S)-Dihydroorotate + Fumarate <=> Orotate + Succinate (R01867, EC 1.3.98.1). Catalysed by dihydroorotate dehydrogenase (fumarate): LSCM4_05588 (92361461).
* Orotate + 5-Phospho-alpha-D-ribose 1-diphosphate => Orotidine 5'-phosphate. Orotidine 5'-phosphate + Diphosphate <=> Orotate + 5-Phospho-alpha-D-ribose 1-diphosphate (R01870, EC 2.4.2.10). Catalysed by uridine monophosphate synthetase: LSCM4_05590 (92361463).
* Orotidine 5'-phosphate => UMP. Orotidine 5'-phosphate <=> UMP + CO2 (R00965, EC 4.1.1.23). Catalysed by uridine monophosphate synthetase: LSCM4_05590.
* L-Valine <=> 3-Methyl-2-oxobutanoic acid. L-Valine + 2-Oxoglutarate <=> 3-Methyl-2-oxobutanoic acid + L-Glutamate (R01214, EC 2.6.1.42). Catalysed by branched-chain amino acid aminotransferase: LSCM4_04283 (92360204).
* 3-Aminopropanal => beta-Alanine. 3-Aminopropanal + NAD+ + H2O <=> beta-Alanine + NADH + H+ (R00904, EC 1.2.1.3). Catalysed by aldehyde dehydrogenase (NAD+): LSCM4_04464 (92360382).
* 7,8-Dihydroneopterin 3'-triphosphate => 7,8-Dihydroneopterin. 7,8-Dihydroneopterin 3'-triphosphate + 3 H2O <=> 7,8-Dihydroneopterin + 3 Orthophosphate (R04620, EC 3.1.3.1). Catalysed by alkaline phosphatase D: LSCM4_07106 (92362944).
* Vitamin K1 epoxide => Phylloquinone. Phylloquinone + Oxidized dithiothreitol + H2O <=> Vitamin K1 epoxide + Dithiothreitol (R03511, EC 1.17.4.4). Catalysed by vitamin-K-epoxide reductase (warfarin-sensitive): LSCM4_04299 (92360220).
* Heme => Heme O. Heme + H2O + trans,trans-Farnesyl diphosphate <=> Heme O + Diphosphate (R07411, EC 2.5.1.141). Catalysed by heme o synthase: LSCM4_04815 (92360730).
* Heme O => Heme A. Heme O + H2O + 2 Acceptor <=> Heme A + 2 Reduced acceptor (R07412, EC 1.17.99.9). Catalysed by heme a synthase: LSCM4_04036 (92359960).
* 2,3-Epoxymenaquinone => Menaquinone. 2,3-Epoxymenaquinone + Dithiothreitol <=> Menaquinone + Oxidized dithiothreitol + H2O (R09992, EC 1.17.4.4). Catalysed by vitamin-K-epoxide reductase (warfarin-sensitive): LSCM4_04299.
* NAD+ => NADP+. ATP + NAD+ <=> ADP + NADP+ (R00104, EC 2.7.1.23). Catalysed by NAD+ kinase: LSCM4_07744 (92363556).
* Dihydrofolate <=> Folate. Dihydrofolate + NAD+ <=> Folate + NADH + H+ (R02235, EC 1.5.1.3). Catalysed by dihydrofolate reductase / thymidylate synthase: LSCM4_07793.
* Folate => Tetrahydrofolate. Tetrahydrofolate + 2 NAD+ <=> Folate + 2 NADH + 2 H+ (R00937, EC 1.5.1.3). Catalysed by dihydrofolate reductase / thymidylate synthase: LSCM4_07793.
* Tetrahydrofolate <=> THF-L-glutamate. ATP + Tetrahydrofolate + L-Glutamate <=> ADP + Orthophosphate + THF-L-glutamate (R00942, EC 6.3.2.17). Catalysed by folylpolyglutamate synthase: LSCM4_00276.
* Folate => Tetrahydrofolate. Tetrahydrofolate + 2 NADP+ <=> Folate + 2 NADPH + 2 H+ (R00940, EC 1.5.1.3). Catalysed by dihydrofolate reductase / thymidylate synthase: LSCM4_07793.
* Dihydrofolate <=> Folate. Dihydrofolate + NADP+ <=> Folate + NADPH + H+ (R02236, EC 1.5.1.3). Catalysed by dihydrofolate reductase / thymidylate synthase: LSCM4_07793.
* Enzyme N6-(dihydrolipoyl)lysine <=> Enzyme N6-(lipoyl)lysine. Enzyme N6-(dihydrolipoyl)lysine + NAD+ <=> Enzyme N6-(lipoyl)lysine + NADH + H+ (R07618, EC 1.8.1.4). Catalysed by dihydrolipoyl dehydrogenase: LSCM4_03026 (92358979), LSCM4_03372 (92359314), LSCM4_03629 (92359560).
* Pyridoxal <=> Pyridoxal phosphate. ATP + Pyridoxal <=> ADP + Pyridoxal phosphate (R00174, EC 2.7.1.35). Catalysed by pyridoxine kinase: LSCM4_02052 (92358022).
* L-Methionine => S-Adenosyl-L-methionine. Orthophosphate + Diphosphate + S-Adenosyl-L-methionine <=> ATP + L-Methionine + H2O (R00177, EC 2.5.1.6). Catalysed by S-adenosylmethionine synthetase: LSCM4_02282 (92358249), LSCM4_02284 (92358251).
* Pyridoxine <=> Pyridoxine phosphate. ATP + Pyridoxine <=> ADP + Pyridoxine phosphate (R01909, EC 2.7.1.35). Catalysed by pyridoxine kinase: LSCM4_02052.
* L-Cysteine => [Enzyme]-S-sulfanylcysteine. [Enzyme]-cysteine + L-Cysteine <=> [Enzyme]-S-sulfanylcysteine + L-Alanine (R07460, EC 2.8.1.7). Catalysed by cysteine desulfurase: LSCM4_04180 (92360103).
* Octanoic acid => [Lipoyl-carrier protein E2]-N6-octanoyl-L-lysine. ATP + Octanoic acid + Lipoyl-carrier protein E2 <=> [Lipoyl-carrier protein E2]-N6-octanoyl-L-lysine + AMP + Diphosphate (R12429, EC 6.3.1.20). Catalysed by lipoate---protein ligase: LSCM4_06370 (92362225).
* THF-polyglutamate <=> THF-polyglutamate. ATP + THF-polyglutamate(n) + L-Glutamate <=> ADP + Orthophosphate + THF-polyglutamate(n+1) (R04241, EC 6.3.2.17). Catalysed by folylpolyglutamate synthase: LSCM4_00276.

Modules complete in this genome:
* Adenine ribonucleotide biosynthesis, IMP => ADP,ATP (M00049)
* C1-unit interconversion, eukaryotes (M00141)
* Lipoic acid biosynthesis, plants and bacteria, octanoyl-ACP => dihydrolipoyl-E2/H (M00881)
